SRR9206445.asm1 (Gibbons-Lab/2021_microbiome_course_data): Alternate Carbon and Nitrogen source, Amines and Polyamines Metabolism
Organism: an organism or community that the file does not name
6 reactions and 1 gene.
The model file names no subsystems; reactions are grouped by the subsystem or pathway that their identifiers have in BiGG, VMH, KEGG or MetaCyc, so a group may be only a fragment of its pathway.

reaction | equation | compartment | EC | gene rule | PMID
BETALDHy: Betaine-aldehyde dehydrogenase | Betaine aldehyde + H2O + NADP+ → Glycine betaine + 2 H+ + NADPH | cytosol | 1.2.1.8 | - | -
CHOLSH: CHOLINE-SULFATASE-RXN | Choline sulfate + H2O → Choline + H+ + Sulfate | cytosol | 3.1.6.6 | k141_137_91 | -
CRNDH: Carnitine 3 dehydrogenase | L-Carnitine + NAD+ → 3 dehydrocarnitine + H+ + NADH | cytosol | - | - | -
OCOAT4: 3 oxoacid CoA transferase  Succinyl CoA dehydrocarnitine | 3 dehydrocarnitine + Succinyl-CoA → 3 dehydrocarnitine coenzyme A + Succinate | cytosol | - | - | -
GLYBACT1r: Glycine betaine CoA C acetyltransferase | CoA + 3 dehydrocarnitine coenzyme A ⇌ Acetyl-CoA + Glycine betaine coenzyme A | cytosol | - | - | -
GLYBCOAT: Glycine betaine CoA thioesterase | Glycine betaine coenzyme A + H2O → CoA + Glycine betaine + H+ | cytosol | - | - | -